Synechocystis sp. PCC 6803 (cnapy-org/metabolic-pathway-maps): Sterol biosynthesis
Organism: Synechocystis sp. PCC 6803
6 reactions and 6 genes.

- Glyceraldehyde 3-phosphate + H+ + Pyruvate -> CO2 + 1-deoxy-D-xylulose 5-phosphate in the cytosol. 1-deoxy-D-xylulose 5-phosphate synthase (EC 2.2.1.7), encoded by sll1945.
- 1-deoxy-D-xylulose 5-phosphate + H+ + NADPH -> 2-C-methyl-D-erythritol 4-phosphate + NADP+ in the cytosol. 1-deoxy-D-xylulose reductoisomerase (EC 1.1.1.267), encoded by sll0019.
- 2-C-methyl-D-erythritol 4-phosphate + CTP + H+ -> 4-(cytidine 5'-diphospho)-2-C-methyl-D-erythritol + Diphosphate in the cytosol. 2-C-methyl-D-erythritol 4-phosphate cytidylyltransferase (EC 2.7.7.60), encoded by slr0951.
- Geranyl diphosphate + Isopentenyl diphosphate -> Farnesyl diphosphate + Diphosphate in the cytosol. Geranyltranstransferase (EC 2.5.1.10), encoded by pys.
- Farnesyl diphosphate + Isopentenyl diphosphate -> Geranylgeranyl diphosphate + Diphosphate in the cytosol. Farnesyltranstransferase (EC 2.5.1.29), encoded by crtE.
- Isopentenyl diphosphate <-> Dimethylallyl diphosphate in the cytosol. Isopentenyl-diphosphate D-isomerase (EC 5.3.3.2), encoded by sll1556.